Pentose and glucuronate interconversions in [Ruminococcus] torques ATCC 27756
Subsystem of Ruminococcus torques ATCC 27756 (Venkateshwaran-32/microbiome_butyrate_production_research-), a genome-scale metabolic model of [Ruminococcus] torques ATCC 27756. It holds 4 reactions and 2 genes.

- L-arabinose ⇌ L-Ribulose in the cytoplasm. L-arabinose isomerase (EC 5.3.1.4), no gene assigned.
- L-Ribulose 5-phosphate ⇌ L-Xylulose 5-phosphate in the cytoplasm. L-ribulose-5-phosphate 3-epimerase (EC 5.1.3.22, 5.-.-.-), encoded by 411460.6.peg.1425 or 411460.6.peg.891.
- L-Ribulose 5-phosphate ⇌ D-xylulose 5-phosphate(2-) in the cytoplasm. L-ribulose-phosphate 4-epimerase (EC 5.1.3.4), no gene assigned.
- aldehydo-D-xylose ⇌ D-xylulose in the cytoplasm. xylose isomerase (EC 5.3.1.5), no gene assigned.

Genes: 411460.6.peg.1425, 411460.6.peg.891